One subsystem of KBase model GCF_000317575.1, a genome-scale metabolic model of Stanieria cyanosphaera PCC 7437: 3 reactions and 3 genes.
The model file names no subsystems; reactions are grouped by the subsystem or pathway that their identifiers have in BiGG, VMH, KEGG or MetaCyc, so a group may be only a fragment of its pathway.

1. UDP-N-acetylmuramate:L-alanine ligase (ADP-forming), EC 6.3.2.8
   ATP + L-Alanine + UDP-MurNAc → ADP + Phosphate + H+ + UDP-N-acetylmuramoyl-L-alanine  (cytosol)
   Genes: STA7437_RS01135

2. UDP-N-acetylmuramoyl-L-alanine:D-glutamate ligase(ADP-forming), EC 6.3.2.9
   ATP + D-Glutamate + UDP-N-acetylmuramoyl-L-alanine → ADP + Phosphate + H+ + UDP-N-acetylmuramoyl-L-alanyl-D-glutamate  (cytosol)
   Genes: STA7437_RS16370

3. glutamate racemase, EC 5.1.1.3
   L-Glutamate ⇌ D-Glutamate  (cytosol)
   Genes: STA7437_RS03055

Subsystem: D-Glutamine and D-glutamate metabolism